A KEGG organism pathway
Organism: Mycobacterium sp. JLS (Prokaryotes > Bacteria > Actinomycetota > Mycobacterium)
Projected from a reference pathway through KEGG orthologs, so not all of it need apply to this organism.

## Interactions and regulation (reference wiring, genes placed by orthology)
- Key: -> activation, -| inhibition, => induced expression, =| repressed expression, --- binding, -+- dissociation, ..> indirect effect, -/- lost interaction, ... state change.
- Mjls_1855 [iscS] -> Mjls_2560 [TST] group (Mjls_2560 [TST], Mjls_1327 [TST], Mjls_4912 [TST], Mjls_5105 [TST])
- Mjls_3835 [moaD]/Mjls_4861 [moaD] --- Mjls_1453 [moeZR]
- Mjls_3835 [moaD]/Mjls_4861 [moaD] -> Mjls_4863 [MOCS2B]
- Mjls_1855 [iscS] -> Mjls_1453 [moeZR]

## Genes
- Mjls_1855: aminotransferase, class V [K04487; EC 2.8.1.7]
- Mjls_2560: Rhodanese domain protein [K01011; EC 2.8.1.1, 2.8.1.2]
- Mjls_1327: Rhodanese domain protein [K01011; EC 2.8.1.1, 2.8.1.2]
- Mjls_4912: thiosulfate sulfurtransferase [K01011; EC 2.8.1.1, 2.8.1.2]
- Mjls_5105: Thiosulfate sulfurtransferase [K01011; EC 2.8.1.1, 2.8.1.2]
- Mjls_1856: tRNA (5-methylaminomethyl-2-thiouridylate)-methyltransferase [K00566; EC 2.8.1.13]
- Mjls_4863: molybdopterin synthase subunit MoaE [K03635; EC 2.8.1.12]
- Mjls_4860: GTP cyclohydrolase subunit MoaA [K03639; EC 4.1.99.22]
- Mjls_3835: molybdopterin synthase subunit MoaD [K03636]
- Mjls_4861: thiamineS protein [K03636]
- Mjls_1453: UBA/THIF-type NAD/FAD binding protein [K21147; EC 2.7.7.80, 2.7.7.-, 2.8.1.11, 2.8.1.-]
- Mjls_4865: GTP cyclohydrolase subunit MoaC [K03637; EC 4.6.1.17]
- Mjls_0536: thiamine biosynthesis protein ThiS [K03154]
- Mjls_3834: cysteine synthase [K21148; EC 2.5.1.113]
- Mjls_3836: Mov34/MPN/PAD-1 family protein [K21140; EC 3.13.1.6]

Name of this pathway: Sulfur relay system - Mycobacterium sp. JLS
KEGG pathway mjl04122
Class: Genetic Information Processing > Folding, sorting and degradation
